KBase model GCF_000020525.1: Lipopolysaccharide biosynthesis
Organism: Chloroherpeton thalassium ATCC 35110
18 reactions and 12 genes.
The model file names no subsystems; reactions are grouped by the subsystem or pathway that their identifiers have in BiGG, VMH, KEGG or MetaCyc, so a group may be only a fragment of its pathway.

- H2O + Phosphoenolpyruvate + D-Arabinose5-phosphate => Phosphate + 3-Deoxy-D-manno-octulosonate8-phosphate in the cytosol. phosphoenolpyruvate:D-arabinose-5-phosphate C-(1-carboxyvinyl)transferase (phosphate-hydrolysing, 2-carboxy-2-oxoethyl-forming) (EC 2.5.1.55, 4.1.2.16), encoded by CTHA_RS02925. KEGG R03254.
- H2O + 3-Deoxy-D-manno-octulosonate8-phosphate => Phosphate + KDO in the cytosol. 3-Deoxy-D-manno-octulosonate-8-phosphate 8-phosphohydrolase (EC 3.1.3.45), encoded by CTHA_RS13410 and CTHA_RS02930. KEGG R03350.
- CTP + KDO => PPi + H+ + CMP-KDO in the cytosol. CTP:3-deoxy-D-manno-octulosonate cytidylyltransferase (EC 2.7.7.38), encoded by CTHA_RS11180 and CTHA_RS09685. KEGG R03351.
- CMP-KDO + KDO-lipid IV(A) => CMP + H+ + kdo2-lipid iva in the cytosol. CMP-3-deoxy-D-manno-oct-2-ulosonate:(KDO)-lipid IVA 3-deoxy-D-manno-oct-2-ulosonate transferase (EC 2.4.99.13), no gene assigned. KEGG R06285.
- kdo2-lipid iva + Dodecanoyl-ACP => Lauroyl-KDO2-lipid IV(A) + ACP in the cytosol. Endotoxin Synthesis (lauroyl transferase) (EC 2.3.1.-, 2.3.1.241), encoded by CTHA_RS10135. KEGG R05146.
- Lauroyl-KDO2-lipid IV(A) + Myristoyl-ACP => kdo2-lipid a + ACP in the cytosol. Endotoxin Synthesis (myristoyl transferase) (EC 2.3.1.-), no gene assigned. KEGG R05075.
- CMP-KDO + Lipid IV(A) => CMP + H+ + KDO-lipid IV(A) in the cytosol. CMP-3-deoxy-D-manno-oct-2-ulosonate:lipid IVA 3-deoxy-D-manno-oct-2-ulosonate transferase (EC 2.4.99.12), no gene assigned. KEGG R04658.
- UDP-N-acetylglucosamine + H+ + HMA => UDP-3-O-(beta-hydroxymyristoyl)-N-acetylglucosamine + ACP in the cytosol. (R)-3-Hydroxytetradecanoly-[acyl-carrier-protein]:UDP-N-acetyl-glucosamine 3-O-(3-hydroxytetradecanoyl)transferase (EC 2.3.1.129), encoded by CTHA_RS04055. KEGG R04567.
- H2O + UDP-3-O-(beta-hydroxymyristoyl)-N-acetylglucosamine => Acetate + UDP-3-O-(beta-hydroxymyristoyl)-D-glucosamine in the cytosol. UDP-3-O-[(3R)-3-hydroxymyristoyl]-N-acetylglucosamine amidohydrolase (EC 3.5.1.108), no gene assigned. KEGG R04587.
- UDP-3-O-(beta-hydroxymyristoyl)-D-glucosamine + HMA => UDP-2,3-bis(3-hydroxytetradecanoyl)glucosamine + ACP in the cytosol. (3R)-3-hydroxymyristoyl-[acyl-carrier protein]:UDP-3-O-[(3R)-3-hydroxymyristoyl]-alpha-D-glucosamine N-acetyltransferase (EC 2.3.1.191), encoded by CTHA_RS11885. KEGG R04550.
- UDP-2,3-bis(3-hydroxytetradecanoyl)glucosamine + Lipid X <=> UDP + Lipid A disaccharide in the cytosol. UDP-2,3-bis(3-hydroxytetradecanoyl)glucosamine:2,3-bis-(3-hydroxytetradecanoyl)-alpha-D-glucosaminyl-1-phosphate 2,3-bis(3-hydroxytetradecanoyl)-glucosaminyltransferase (EC 2.4.1.182), encoded by CTHA_RS08395. KEGG R04606.
- ATP + Lipid A disaccharide <=> ADP + H+ + Lipid IV(A) in the cytosol. ATP:2,3,2',3'-tetrakis(3-hydroxytetradecanoyl)-D-glucosaminyl-beta-D-1,6-glucosaminyl-alpha-phosphate 4-O'-phosphotransferase (EC 2.7.1.130), encoded by CTHA_RS08325. KEGG R04657.
- H2O + UDP-2,3-bis(3-hydroxytetradecanoyl)glucosamine => 2 H+ + UMP + Lipid X in the cytosol. UDP-2,3-bis[(3R)-3-hydroxymyristoyl]-alpha-D-glucosamine 2,3-bis[(3R)-3-hydroxymyristoyl]-beta-D-glucosaminyl 1-phosphate phosphohydrolase (EC 3.6.1.54), no gene assigned. KEGG R04549.
- Sedoheptulose7-phosphate => D-Glycero-D-manno-heptose7-phosphate in the cytosol. D-glycero-beta-D-manno-heptose-7-phosphate aldose-ketose-isomerase (EC 5.3.1.28), no gene assigned. KEGG R09768.
- ATP + D-Glycero-D-manno-heptose7-phosphate => ADP + H+ + D-Glycero-D-manno-heptose1-7-bisphosphate in the cytosol. ATP:D-glycero-beta-D-manno-heptose 7-phosphate 1-phosphotransferase (EC 2.7.1.167), no gene assigned. KEGG R05646.
- H2O + D-Glycero-D-manno-heptose1-7-bisphosphate => Phosphate + D-Glycero-D-manno-heptose1-phosphate in the cytosol. D-glycero-beta-D-manno-heptose 1,7-bisphosphate 7-phosphohydrolase (EC 3.1.3.82), encoded by CTHA_RS08760. KEGG R05647.
- ATP + D-Glycero-D-manno-heptose1-phosphate => PPi + ADP-D-glycero-D-manno-heptose in the cytosol. ATP:D-glycero-beta-D-manno-heptose 1-phosphate adenylyltransferase (EC 2.7.7.70), no gene assigned. KEGG R05644.
- ADP-D-glycero-D-manno-heptose <=> ADP-L-glycero-D-manno-heptose in the cytosol. ADP-D-glycero-D-manno-heptose 6-epimerase (EC 5.1.3.20), encoded by CTHA_RS13240. KEGG R05176.

Genes: CTHA_RS08325, CTHA_RS02925, CTHA_RS13410, CTHA_RS02930, CTHA_RS08760, CTHA_RS08395, CTHA_RS11885, CTHA_RS11180, CTHA_RS09685, CTHA_RS10135, CTHA_RS04055, CTHA_RS13240